Pathway: Biosynthesis of cofactors - Corynebacterium kalinowskii (part 1 of 2)
KEGG pathway ckw01240
Organism: Corynebacterium kalinowskii (Prokaryotes > Bacteria > Actinomycetota > Corynebacterium)
Derived from the reference map by orthology, which does not show that the pathway is active here.
Class: Pathway map

Cobalamin biosynthesis, cobyrinate a,c-diamide => cobalamin (module M00122, complete in this genome)
1. Cob(II)yrinate a,c diamide => Adenosyl cobyrinate a,c diamide. 2 ATP + 2 Cob(II)yrinate a,c diamide + [Reduced NADPH---hemoprotein reductase] <=> 2 Triphosphate + 2 Adenosyl cobyrinate a,c diamide + [Oxidized NADPH---hemoprotein reductase] (R12184, EC 2.5.1.17). Catalysed by cob(I)alamin adenosyltransferase: CKALI_02275; cob(I)alamin adenosyltransferase: cobO (CKALI_07030).
2. Adenosyl cobyrinate a,c diamide => Adenosyl cobyrinate hexaamide. Adenosyl cobyrinate a,c diamide + 4 L-Glutamine + 4 ATP + 4 H2O <=> Adenosyl cobyrinate hexaamide + 4 L-Glutamate + 4 Orthophosphate + 4 ADP (R05225, EC 6.3.5.10). Catalysed by adenosylcobyric acid synthase: cobQ (CKALI_07065).
3. Adenosyl cobyrinate hexaamide => Adenosyl cobinamide. ATP + Adenosyl cobyrinate hexaamide + (R)-1-Aminopropan-2-ol <=> ADP + Orthophosphate + Adenosyl cobinamide (R07302, EC 6.3.1.10). Catalysed by adenosylcobinamide-phosphate synthase: CKALI_03810.
4. Adenosyl cobinamide => Adenosyl cobinamide phosphate. Adenosyl cobinamide + ATP <=> Adenosyl cobinamide phosphate + ADP (R05221, EC 2.7.1.156). Catalysed by adenosylcobinamide kinase / adenosylcobinamide-phosphate guanylyltransferase: cobU (CKALI_04025). Alternatively: Adenosyl cobinamide + GTP <=> Adenosyl cobinamide phosphate + GDP (R06558, EC 2.7.1.156). Catalysed by adenosylcobinamide kinase / adenosylcobinamide-phosphate guanylyltransferase: cobU.
  Alternative to steps 3-4: Adenosyl cobyrinate hexaamide => Adenosyl cobinamide phosphate. Adenosyl cobyrinate hexaamide + D-1-Aminopropan-2-ol O-phosphate + ATP <=> Adenosyl cobinamide phosphate + ADP + Orthophosphate (R06529, EC 6.3.1.10). Catalysed by adenosylcobinamide-phosphate synthase: CKALI_03810.
5. Adenosyl cobinamide phosphate => Adenosine-GDP-cobinamide. Adenosyl cobinamide phosphate + GTP <=> Adenosine-GDP-cobinamide + Diphosphate (R05222, EC 2.7.7.62). Catalysed by adenosylcobinamide kinase / adenosylcobinamide-phosphate guanylyltransferase: cobU.
6. New starting compound: Dimethylbenzimidazole => N1-(5-Phospho-alpha-D-ribosyl)-5,6-dimethylbenzimidazole. Nicotinate D-ribonucleotide + Dimethylbenzimidazole <=> Nicotinate + N1-(5-Phospho-alpha-D-ribosyl)-5,6-dimethylbenzimidazole + H+ (R04148, EC 2.4.2.21). Catalysed by nicotinate-nucleotide--dimethylbenzimidazole phosphoribosyltransferase: cobT (CKALI_04020).
7. N1-(5-Phospho-alpha-D-ribosyl)-5,6-dimethylbenzimidazole => alpha-Ribazole. N1-(5-Phospho-alpha-D-ribosyl)-5,6-dimethylbenzimidazole + H2O <=> alpha-Ribazole + Orthophosphate (R04594, EC 3.1.3.73). Catalysed by ribonuclease H / adenosylcobalamin/alpha-ribazole phosphatase: cobC (CKALI_03845).
8. Adenosine-GDP-cobinamide + alpha-Ribazole => Cobamide coenzyme. Cobamide coenzyme + GMP <=> Adenosine-GDP-cobinamide + alpha-Ribazole (R05223, EC 2.7.8.26). Catalysed by adenosylcobinamide-GDP ribazoletransferase: CKALI_04015.

Heme biosynthesis, bacteria, glutamyl-tRNA => coproporphyrin III => heme (module M00926, complete in this genome)
1. L-Glutamyl-tRNA(Glu) => (S)-4-Amino-5-oxopentanoate. L-Glutamyl-tRNA(Glu) + NADPH + H+ <=> (S)-4-Amino-5-oxopentanoate + tRNA(Glu) + NADP+ (R04109, EC 1.2.1.70). Catalysed by glutamyl-tRNA reductase: hemA (CKALI_10510).
2. (S)-4-Amino-5-oxopentanoate => 5-Aminolevulinate. 5-Aminolevulinate <=> (S)-4-Amino-5-oxopentanoate (R02272, EC 5.4.3.8). Catalysed by glutamate-1-semialdehyde 2,1-aminomutase: hemL2 (CKALI_10460).
3. 5-Aminolevulinate => Porphobilinogen. 2 5-Aminolevulinate <=> Porphobilinogen + 2 H2O (R00036, EC 4.2.1.24). Catalysed by porphobilinogen synthase: hemB (CKALI_10495).
4. Porphobilinogen => Hydroxymethylbilane. 4 Porphobilinogen + H2O <=> Hydroxymethylbilane + 4 Ammonia (R00084, EC 2.5.1.61). Catalysed by hydroxymethylbilane synthase: hemC (CKALI_10505).
5. Hydroxymethylbilane => Uroporphyrinogen III. Hydroxymethylbilane <=> Uroporphyrinogen III + H2O (R03165, EC 4.2.1.75). Catalysed by uroporphyrinogen III methyltransferase / synthase: cysG (CKALI_10500).
6. Uroporphyrinogen III => Coproporphyrinogen III. Uroporphyrinogen III <=> Coproporphyrinogen III + 4 CO2 (R03197, EC 4.1.1.37). Catalysed by uroporphyrinogen decarboxylase: hemE (CKALI_10475).
7. Coproporphyrinogen III => Coproporphyrin III. Coproporphyrinogen III + 3 Oxygen <=> Coproporphyrin III + 3 Hydrogen peroxide (R04178, EC 1.3.3.15). Catalysed by protoporphyrinogen/coproporphyrinogen III oxidase: hemY (CKALI_10470).
8. Coproporphyrin III => Fe-coproporphyrin III. Fe-coproporphyrin III + 2 H+ <=> Coproporphyrin III + Fe2+ (R11329, EC 4.99.1.9). Catalysed by protoporphyrin/coproporphyrin ferrochelatase: hemH (CKALI_05875).
9. Fe-coproporphyrin III => Heme. Fe-coproporphyrin III + 2 Hydrogen peroxide <=> Heme + 2 CO2 + 4 H2O (R11522, EC 1.3.98.5). Catalysed by hydrogen peroxide-dependent heme synthase: CKALI_06560.

Tetrahydrofolate biosynthesis, GTP => THF (module M00126, complete in this genome)
1. GTP => Formamidopyrimidine nucleoside triphosphate. GTP + H2O <=> Formamidopyrimidine nucleoside triphosphate (R00428, EC 3.5.4.16). Catalysed by GTP cyclohydrolase IA: folE (CKALI_01780).
2. Formamidopyrimidine nucleoside triphosphate => 2,5-Diaminopyrimidine nucleoside triphosphate. Formamidopyrimidine nucleoside triphosphate + H2O <=> 2,5-Diaminopyrimidine nucleoside triphosphate + Formate (R05046, EC 3.5.4.16). Catalysed by GTP cyclohydrolase IA: folE.
3. 2,5-Diaminopyrimidine nucleoside triphosphate <=> 2,5-Diamino-6-(5'-triphosphoryl-3',4'-trihydroxy-2'-oxopentyl)-amino-4-oxopyrimidine (R05048, EC 3.5.4.16). Catalysed by GTP cyclohydrolase IA: folE.
4. 2,5-Diamino-6-(5'-triphosphoryl-3',4'-trihydroxy-2'-oxopentyl)-amino-4-oxopyrimidine => 7,8-Dihydroneopterin 3'-triphosphate. 7,8-Dihydroneopterin 3'-triphosphate + H2O <=> 2,5-Diamino-6-(5'-triphosphoryl-3',4'-trihydroxy-2'-oxopentyl)-amino-4-oxopyrimidine (R04639, EC 3.5.4.16). Catalysed by GTP cyclohydrolase IA: folE.
5. 7,8-Dihydroneopterin 3'-triphosphate => Dihydroneopterin phosphate. Reaction R04638. No gene is listed for this step.
6. Dihydroneopterin phosphate => 7,8-Dihydroneopterin. Reaction R04621. No gene is listed for this step.
  Alternative to steps 5-6: 7,8-Dihydroneopterin 3'-triphosphate => 7,8-Dihydroneopterin. 7,8-Dihydroneopterin 3'-triphosphate + 3 H2O <=> 7,8-Dihydroneopterin + 3 Orthophosphate (R04620, EC 3.1.3.1). Catalysed by alkaline phosphatase D: pld1 (CKALI_01850), pld2 (CKALI_11550).
7. 7,8-Dihydroneopterin => 6-(Hydroxymethyl)-7,8-dihydropterin. 7,8-Dihydroneopterin <=> Glycolaldehyde + 6-(Hydroxymethyl)-7,8-dihydropterin (R03504, EC 4.1.2.25). Catalysed by 7,8-dihydroneopterin aldolase/epimerase/oxygenase: folB (CKALI_01790).
8. 6-(Hydroxymethyl)-7,8-dihydropterin => 6-Hydroxymethyl-7,8-dihydropterin diphosphate. ATP + 6-(Hydroxymethyl)-7,8-dihydropterin <=> AMP + 6-Hydroxymethyl-7,8-dihydropterin diphosphate (R03503, EC 2.7.6.3). Catalysed by 2-amino-4-hydroxy-6-hydroxymethyldihydropteridine diphosphokinase: folK (CKALI_01795).
9. From the product of step 7: 6-(Hydroxymethyl)-7,8-dihydropterin => Dihydropteroate. 6-(Hydroxymethyl)-7,8-dihydropterin + 4-Aminobenzoate <=> Dihydropteroate + H2O (R03066, EC 2.5.1.15). Catalysed by dihydropteroate synthase: folP2 (CKALI_01785), folP3 (CKALI_07670).
10. From the product of step 8: 6-Hydroxymethyl-7,8-dihydropterin diphosphate => Dihydropteroate. 6-Hydroxymethyl-7,8-dihydropterin diphosphate + 4-Aminobenzoate <=> Diphosphate + Dihydropteroate (R03067, EC 2.5.1.15). Catalysed by dihydropteroate synthase: folP2, folP3.
11. Dihydropteroate => Dihydrofolate. ATP + Dihydropteroate + L-Glutamate <=> ADP + Orthophosphate + Dihydrofolate (R02237, EC 6.3.2.12, 6.3.2.17). Catalysed by dihydrofolate synthase / folylpolyglutamate synthase: fgs (CKALI_02985).
12. Dihydrofolate <=> Tetrahydrofolate. Tetrahydrofolate + NAD+ <=> Dihydrofolate + NADH + H+ (R00936, EC 1.5.1.3). Catalysed by dihydrofolate reductase: folA (CKALI_08605). Alternatively: Tetrahydrofolate + NADP+ <=> Dihydrofolate + NADPH + H+ (R00939, EC 1.5.1.3). Catalysed by dihydrofolate reductase: folA.

NAD biosynthesis, aspartate => quinolinate => NAD (module M00115, complete in this genome)
1. L-Aspartate => Iminoaspartate. L-Aspartate + Oxygen <=> Iminoaspartate + Hydrogen peroxide (R00481, EC 1.4.3.16). Catalysed by L-aspartate oxidase: nadB (CKALI_00485).
2. Iminoaspartate => Quinolinate. Quinolinate + 2 H2O + Orthophosphate <=> Iminoaspartate + Glycerone phosphate (R04292, EC 2.5.1.72). Catalysed by quinolinate synthase: nadA (CKALI_07410).
3. Quinolinate => Nicotinate D-ribonucleotide. Nicotinate D-ribonucleotide + Diphosphate + CO2 <=> Quinolinate + 5-Phospho-alpha-D-ribose 1-diphosphate (R03348, EC 2.4.2.19). Catalysed by nicotinate-nucleotide pyrophosphorylase (carboxylating): nadC (CKALI_07405).
4. Nicotinate D-ribonucleotide => Deamino-NAD+. ATP + Nicotinate D-ribonucleotide <=> Diphosphate + Deamino-NAD+ (R03005, EC 2.7.7.18). Catalysed by nicotinate-nucleotide adenylyltransferase: nadD (CKALI_03050).
5. Deamino-NAD+ => NAD+. ATP + Deamino-NAD+ + Ammonia <=> AMP + Diphosphate + NAD+ (R00189, EC 6.3.1.5). Catalysed by NAD+ synthase: nadE (CKALI_02430).

Coenzyme A biosynthesis, pantothenate => CoA (module M00120, complete in this genome)
1. Pantothenate => D-4'-Phosphopantothenate. ATP + Pantothenate <=> ADP + D-4'-Phosphopantothenate (R03018, EC 2.7.1.33). Catalysed by type I pantothenate kinase: coaA (CKALI_07975).
2. D-4'-Phosphopantothenate => (R)-4'-Phosphopantothenoyl-L-cysteine. CTP + D-4'-Phosphopantothenate + L-Cysteine <=> CMP + Diphosphate + (R)-4'-Phosphopantothenoyl-L-cysteine (R04231, EC 6.3.2.5). Catalysed by phosphopantothenoylcysteine decarboxylase / phosphopantothenate---cysteine ligase: coaBC (CKALI_06135).
3. (R)-4'-Phosphopantothenoyl-L-cysteine => Pantetheine 4'-phosphate. (R)-4'-Phosphopantothenoyl-L-cysteine <=> Pantetheine 4'-phosphate + CO2 (R03269, EC 4.1.1.36). Catalysed by phosphopantothenoylcysteine decarboxylase / phosphopantothenate---cysteine ligase: coaBC.
4. Pantetheine 4'-phosphate => Dephospho-CoA. ATP + Pantetheine 4'-phosphate <=> Diphosphate + Dephospho-CoA (R03035, EC 2.7.7.3). Catalysed by pantetheine-phosphate adenylyltransferase: coaD (CKALI_04990).
5. Dephospho-CoA => CoA. ATP + Dephospho-CoA <=> ADP + CoA (R00130, EC 2.7.1.24). Catalysed by dephospho-CoA kinase: coaE (CKALI_05055).

Biotin biosynthesis, pimeloyl-ACP/CoA => biotin (module M00123, complete in this genome)
1. Pimeloyl-[acyl-carrier protein] => 8-Amino-7-oxononanoate. Pimeloyl-[acyl-carrier protein] + L-Alanine <=> 8-Amino-7-oxononanoate + Acyl-carrier protein + CO2 (R10124, EC 2.3.1.47). Catalysed by 8-amino-7-oxononanoate synthase: bioF (CKALI_03415).
2. New starting compound: Pimeloyl-CoA => 8-Amino-7-oxononanoate. Pimeloyl-CoA + L-Alanine <=> 8-Amino-7-oxononanoate + CoA + CO2 (R03210, EC 2.3.1.47). Catalysed by 8-amino-7-oxononanoate synthase: bioF.
3. 8-Amino-7-oxononanoate => 7,8-Diaminononanoate. S-Adenosyl-L-methionine + 8-Amino-7-oxononanoate <=> S-Adenosyl-4-methylthio-2-oxobutanoate + 7,8-Diaminononanoate (R03231, EC 2.6.1.62). Catalysed by adenosylmethionine---8-amino-7-oxononanoate aminotransferase: bioA (CKALI_05315).
4. 7,8-Diaminononanoate => Dethiobiotin. ATP + 7,8-Diaminononanoate + CO2 <=> ADP + Orthophosphate + Dethiobiotin (R03182, EC 6.3.3.3). Catalysed by dethiobiotin synthetase: bioD (CKALI_05320).
5. Dethiobiotin => Biotin. Dethiobiotin + Sulfur donor + 2 S-Adenosyl-L-methionine + 2 e- + 2 H+ <=> Biotin + 2 L-Methionine + 2 5'-Deoxyadenosine (R01078, EC 2.8.1.6). Catalysed by biotin synthase: bioB (CKALI_07425).

Adenine ribonucleotide biosynthesis, IMP => ADP,ATP (module M00049, complete in this genome)
1. IMP => N6-(1,2-Dicarboxyethyl)-AMP. GTP + IMP + L-Aspartate <=> GDP + Orthophosphate + N6-(1,2-Dicarboxyethyl)-AMP (R01135, EC 6.3.4.4). Catalysed by adenylosuccinate synthase: purA (CKALI_01515).
2. N6-(1,2-Dicarboxyethyl)-AMP => AMP. N6-(1,2-Dicarboxyethyl)-AMP <=> Fumarate + AMP (R01083, EC 4.3.2.2). Catalysed by adenylosuccinate lyase: purB (CKALI_02045).
3. AMP => ADP. ATP + AMP <=> 2 ADP (R00127, EC 2.7.4.3). Catalysed by adenylate kinase: adk (CKALI_09970).
4. ADP => ATP. ATP + NDP <=> ADP + Nucleoside triphosphate (R00331, EC 2.7.4.6). Catalysed by nucleoside-diphosphate kinase: ndk (CKALI_03000).

C1-unit interconversion, prokaryotes (module M00140, complete in this genome)
1. Tetrahydrofolate => 5,10-Methylenetetrahydrofolate. 5,10-Methylenetetrahydrofolate + Glycine + H2O <=> Tetrahydrofolate + L-Serine (R00945, EC 2.1.2.1). Catalysed by glycine hydroxymethyltransferase: glyA1 (CKALI_07970).
2. 5,10-Methylenetetrahydrofolate <=> 5,10-Methenyltetrahydrofolate. 5,10-Methylenetetrahydrofolate + NADP+ <=> 5,10-Methenyltetrahydrofolate + NADPH (R01220, EC 1.5.1.5). Catalysed by methylenetetrahydrofolate dehydrogenase (NADP+) / methenyltetrahydrofolate cyclohydrolase: folD (CKALI_09620).
3. 5,10-Methenyltetrahydrofolate <=> 10-Formyltetrahydrofolate. 5,10-Methenyltetrahydrofolate + H2O <=> 10-Formyltetrahydrofolate + H+ (R01655, EC 3.5.4.9). Catalysed by methylenetetrahydrofolate dehydrogenase (NADP+) / methenyltetrahydrofolate cyclohydrolase: folD.
4. 10-Formyltetrahydrofolate => Tetrahydrofolate. Tetrahydrofolate + Formate + ATP <=> ADP + Orthophosphate + 10-Formyltetrahydrofolate (R00943, EC 6.3.4.3). Catalysed by formate--tetrahydrofolate ligase: fhs (CKALI_05720).

Lipoic acid biosynthesis, plants and bacteria, octanoyl-ACP => dihydrolipoyl-E2/H (module M00881, complete in this genome)
1. Octanoyl-[acp] => [Lipoyl-carrier protein E2]-N6-octanoyl-L-lysine. Octanoyl-[acp] + Lipoyl-carrier protein E2 <=> [Lipoyl-carrier protein E2]-N6-octanoyl-L-lysine + Acyl-carrier protein (R12427, EC 2.3.1.181). Catalysed by lipoyl(octanoyl) transferase: lipB (CKALI_03970).
2. [Lipoyl-carrier protein E2]-N6-octanoyl-L-lysine => Enzyme N6-(dihydrolipoyl)lysine. [Lipoyl-carrier protein E2]-N6-octanoyl-L-lysine + [Fe-S] cluster scaffold protein carrying a [4Fe-4S]2+ cluster + 2 S-Adenosyl-L-methionine + 2 Reduced [2Fe-2S] ferredoxin + 8 H+ <=> Enzyme N6-(dihydrolipoyl)lysine + [Fe-S] cluster scaffold protein + 2 Hydrogen sulfide + 4 Fe2+ + 2 L-Methionine + 2 5'-Deoxyadenosine + 2 Oxidized [2Fe-2S] ferredoxin (R12423, EC 2.8.1.8). Catalysed by lipoyl synthase: lipA (CKALI_03965).
3. From the substrate of step 1: Octanoyl-[acp] => [Glycine cleavage system H]-N6-octanoyl-L-lysine. Octanoyl-[acp] + Glycine cleavage system H <=> [Glycine cleavage system H]-N6-octanoyl-L-lysine + Acyl-carrier protein (R12428, EC 2.3.1.181). Catalysed by lipoyl(octanoyl) transferase: lipB.
4. [Glycine cleavage system H]-N6-octanoyl-L-lysine => Dihydrolipoylprotein. [Glycine cleavage system H]-N6-octanoyl-L-lysine + [Fe-S] cluster scaffold protein carrying a [4Fe-4S]2+ cluster + 2 S-Adenosyl-L-methionine + 2 Reduced [2Fe-2S] ferredoxin + 8 H+ <=> Dihydrolipoylprotein + [Fe-S] cluster scaffold protein + 2 Hydrogen sulfide + 4 Fe2+ + 2 L-Methionine + 2 5'-Deoxyadenosine + 2 Oxidized [2Fe-2S] ferredoxin (R12424, EC 2.8.1.8). Catalysed by lipoyl synthase: lipA.

Cobalamin biosynthesis, aerobic, uroporphyrinogen III => precorrin 2 => cobyrinate a,c-diamide (module M00925, partly present)
1. Uroporphyrinogen III => Precorrin 2. 2 S-Adenosyl-L-methionine + Uroporphyrinogen III <=> 2 S-Adenosyl-L-homocysteine + Precorrin 2 (R03194, EC 2.1.1.107). Catalysed by uroporphyrin-III C-methyltransferase: sumT (CKALI_07020); uroporphyrinogen III methyltransferase / synthase: cysG.
2. Precorrin 2 => Precorrin 3A. S-Adenosyl-L-methionine + Precorrin 2 <=> S-Adenosyl-L-homocysteine + Precorrin 3A + H+ (R03948, EC 2.1.1.130). Catalysed by precorrin-2 C20-methyltransferase / precorrin-3B C17-methyltransferase: cobJ (CKALI_05550).
3. Precorrin 3A => Precorrin 3B. Precorrin 3A + Oxygen + NADH + H+ <=> Precorrin 3B + NAD+ + H2O (R05217, EC 1.14.13.83). Catalysed by precorrin-3B synthase: CKALI_05540.
4. Precorrin 3B => Precorrin 4. S-Adenosyl-L-methionine + Precorrin 3B <=> S-Adenosyl-L-homocysteine + Precorrin 4 (R05180, EC 2.1.1.131). Catalysed by precorrin-2 C20-methyltransferase / precorrin-3B C17-methyltransferase: cobJ.
5. Precorrin 4 => Precorrin 5. S-Adenosyl-L-methionine + Precorrin 4 <=> S-Adenosyl-L-homocysteine + Precorrin 5 (R05181, EC 2.1.1.133). Catalysed by precorrin-4/cobalt-precorrin-4 C11-methyltransferase: cobM (CKALI_05575).
6. Precorrin 5 => Precorrin 6X. Precorrin 6X + Acetate + S-Adenosyl-L-homocysteine <=> Precorrin 5 + S-Adenosyl-L-methionine + H2O (R05219, EC 2.1.1.152). Catalysed by precorrin-6A synthase: CKALI_08615.
7. Precorrin 6X => Precorrin 6Y. Precorrin 6Y + NADP+ <=> Precorrin 6X + NADPH + H+ (R05150, EC 1.3.1.54). Catalysed by precorrin-6A/cobalt-precorrin-6A reductase: cobK (CKALI_05570).
8. Precorrin 6Y => Precorrin 8X. 2 S-Adenosyl-L-methionine + Precorrin 6Y <=> 2 S-Adenosyl-L-homocysteine + Precorrin 8X + CO2 (R05149, EC 2.1.1.132). Catalysed by precorrin-6B C5,15-methyltransferase / cobalt-precorrin-6B C5,C15-methyltransferase: cobL (CKALI_05580).
9. Precorrin 8X <=> Hydrogenobyrinate (R05177, EC 5.4.99.61). Catalysed by precorrin-8X/cobalt-precorrin-8 methylmutase: cobH (CKALI_05545).
10. Hydrogenobyrinate => Hydrogenobyrinate a,c diamide. Hydrogenobyrinate + 2 L-Glutamine + 2 ATP + 2 H2O <=> Hydrogenobyrinate a,c diamide + 2 Orthophosphate + 2 L-Glutamate + 2 ADP (R05224, EC 6.3.5.9). Catalysed by cobyrinic acid a,c-diamide synthase: cobB2 (CKALI_07025).
11. Hydrogenobyrinate a,c diamide => Cob(II)yrinate a,c diamide. Hydrogenobyrinate a,c diamide + Cobalt ion + ATP + H2O <=> Cob(II)yrinate a,c diamide + Orthophosphate + ADP + H+ (R05227, EC 6.6.1.2). Catalysed by cobaltochelatase CobN: cobN (CKALI_05505).

Heme biosynthesis, plants and bacteria, glutamate => heme (module M00121, partly present)
1. L-Glutamate => L-Glutamyl-tRNA(Glu). tRNA(Glu) + L-Glutamate + ATP <=> L-Glutamyl-tRNA(Glu) + Diphosphate + AMP (R05578, EC 6.1.1.17). Catalysed by glutamyl-tRNA synthetase: gluQ (CKALI_00705), gltX (CKALI_04865).
2. L-Glutamyl-tRNA(Glu) => (S)-4-Amino-5-oxopentanoate. Reaction R04109 (hemA), as in step 1 of module M00926.
3. (S)-4-Amino-5-oxopentanoate => 5-Aminolevulinate. Reaction R02272 (hemL2), as in step 2 of module M00926.
4. 5-Aminolevulinate => Porphobilinogen. Reaction R00036 (hemB), as in step 3 of module M00926.
5. Porphobilinogen => Hydroxymethylbilane. Reaction R00084 (hemC), as in step 4 of module M00926.
6. Hydroxymethylbilane => Uroporphyrinogen III. Reaction R03165 (cysG), as in step 5 of module M00926.
7. Uroporphyrinogen III => Coproporphyrinogen III. Reaction R03197 (hemE), as in step 6 of module M00926.
8. Coproporphyrinogen III => Protoporphyrinogen IX. Reaction R03220 or R06895. No gene is listed for this step.
9. Protoporphyrinogen IX => Protoporphyrin. Protoporphyrinogen IX + 3 Oxygen <=> Protoporphyrin + 3 Hydrogen peroxide (R03222, EC 1.3.3.4). Catalysed by protoporphyrinogen/coproporphyrinogen III oxidase: hemY.
10. Protoporphyrin => Heme. Protoporphyrin + Fe2+ <=> Heme + 2 H+ (R00310, EC 4.98.1.1). Catalysed by protoporphyrin/coproporphyrin ferrochelatase: hemH.

Riboflavin biosynthesis, plants and bacteria, GTP => riboflavin/FMN/FAD (module M00125, partly present)
1. GTP => 2,5-Diamino-6-(5-phospho-D-ribosylamino)pyrimidin-4(3H)-one. GTP + 4 H2O <=> Formate + 2,5-Diamino-6-(5-phospho-D-ribosylamino)pyrimidin-4(3H)-one + 2 Orthophosphate (R00425, EC 3.5.4.25). Catalysed by 3,4-dihydroxy 2-butanone 4-phosphate synthase / GTP cyclohydrolase II: ribBA (CKALI_06090).
2. 2,5-Diamino-6-(5-phospho-D-ribosylamino)pyrimidin-4(3H)-one => 5-Amino-6-(5'-phosphoribosylamino)uracil. 2,5-Diamino-6-(5-phospho-D-ribosylamino)pyrimidin-4(3H)-one + H2O <=> 5-Amino-6-(5'-phosphoribosylamino)uracil + Ammonia (R03459, EC 3.5.4.26). Catalysed by diaminohydroxyphosphoribosylaminopyrimidine deaminase / 5-amino-6-(5-phosphoribosylamino)uracil reductase: ribD (CKALI_06100).
3. 5-Amino-6-(5'-phosphoribosylamino)uracil => 5-Amino-6-(5'-phospho-D-ribitylamino)uracil. 5-Amino-6-(5'-phospho-D-ribitylamino)uracil + NADP+ <=> 5-Amino-6-(5'-phosphoribosylamino)uracil + NADPH + H+ (R03458, EC 1.1.1.193). Catalysed by diaminohydroxyphosphoribosylaminopyrimidine deaminase / 5-amino-6-(5-phosphoribosylamino)uracil reductase: ribD.
